Nucleotide Salvage Pathway in Lactiplantibacillus plantarum WCFS1
Subsystem of CA2 (SystemsBioinformatics/pub-data), a genome-scale metabolic model of Lactiplantibacillus plantarum WCFS1. It holds 96 reactions and 45 genes.
The model file names no subsystems; reactions are grouped by the subsystem or pathway that their identifiers have in BiGG, VMH, KEGG or MetaCyc, so a group may be only a fragment of its pathway.

- 2',3'-Cyclic UMP + H2O → H+ + 3'-UMP in the periplasm. 2',3'-cyclic-nucleotide phosphodiesterase (UMP) (periplasm) (EC 3.1.4.16), encoded by lp_3400. RHEA: 27878;27879;27880;27881
BioCyc: META:RXN-14091
MetaNetX (MNX) Equation: MNXR34
KEGG Reaction: R03538
- 3'-UMP + H2O → Phosphate + Uridine in the periplasm. 3'-nucleotidase (UMP) (periplasm) (EC 3.1.3.6), encoded by lp_3400. RHEA: 27890;27891;27892;27893
BioCyc: META:RXN-14115
MetaNetX (MNX) Equation: MNXR180
KEGG Reaction: R01877
- 2',3'-Cyclic CMP + H2O → H+ + 3'-cmp in the periplasm. 2',3'-cyclic-nucleotide phosphodiesterase (CMP) (periplasm) (EC 3.1.4.16), encoded by lp_3400. RHEA: 27882;27883;27884;27885
BioCyc: META:RXN-14112
MetaNetX (MNX) Equation: MNXR35
KEGG Reaction: R03929
- H2O + 3'-cmp → Phosphate + Cytidine in the periplasm. 3'-nucleotidase (CMP) (periplasm) (EC 3.1.3.6), encoded by lp_3400. RHEA: 27894;27895;27896;27897
BioCyc: META:RXN-14090
MetaNetX (MNX) Equation: MNXR181
KEGG Reaction: R02370
- 2',3'-Cyclic AMP + H2O → H+ + 3'-AMP in the periplasm. 2',3'-cyclic-nucleotide phosphodiesterase (AMP) (periplasm) (EC 3.1.4.16), encoded by lp_3400. RHEA: 27886;27887;27888;27889
BioCyc: META:RXN-14113
MetaNetX (MNX) Equation: MNXR36
KEGG Reaction: R03537
- H2O + 3'-AMP → Phosphate + Adenosine in the periplasm. 3'-nucleotidase (AMP) (periplasm) (EC 3.1.3.6), encoded by lp_3400. RHEA: 27898;27899;27900;27901
BioCyc: META:RXN-14126
MetaNetX (MNX) Equation: MNXR182
KEGG Reaction: R01562
- 2',3'-Cyclic GMP + H2O → H+ + 3'-GMP in the periplasm. 2',3'-cyclic-nucleotide phosphodiesterase (GMP) (periplasm) (EC 3.1.4.16), encoded by lp_3400. RHEA: 27858;27859;27860;27861;37215;37216;37217;37218
BioCyc: META:RXN-14064
MetaNetX (MNX) Equation: MNXR37
KEGG Reaction: R05135
- H2O + 3'-GMP → Phosphate + Guanosine in the periplasm. 3'-nucleotidase (GMP) (periplasm) (EC 3.1.3.6), encoded by lp_3400. RHEA: 27862;27863;27864;27865
BioCyc: META:RXN-14124
MetaNetX (MNX) Equation: MNXR183
KEGG Reaction: R02148
- ATP + AMP ⇌ 2 ADP in the cytosol. Adenylate kinase (EC 2.7.4.3), encoded by lp_1058. BioCyc: META:ADENYL-KIN-RXN
BioPath Reaction: RXN00680
MetaNetX (MNX) Equation: MNXR479
KEGG Reaction: R00127
RHEA: 12973;12974;12975;12976
UniPathway Reaction: UCR00127;UER00649
- ATP → Diphosphate + CAMP in the cytosol. Adenylate cyclase (EC 4.6.1.1), no gene assigned. BioCyc: META:ADENYLATECYC-RXN
BioPath Reaction: RXN00614;RXN00966
MetaNetX (MNX) Equation: MNXR485
RHEA: 15389;15390;15391;15392
KEGG Reaction: R00089
- H2O + CAMP → H+ + AMP in the cytosol. 3',5'-cyclic-nucleotide phosphodiesterase (EC 3.1.4.53), encoded by lp_3251. BioCyc: META:RXN0-5038
BioPath Reaction: RXN00287;RXN00358
MetaNetX (MNX) Equation: MNXR4127
KEGG Reaction: R00191
RHEA: 25277;25278;25279;25280
UniPathway Reaction: UCR00191;UER00747
- H2O + ADPribose → 2 H+ + AMP + Alpha-D-Ribose 5-phosphate in the cytosol. ADPribose diphosphatase (EC 3.6.1.13), encoded by lp_0119 or lp_0452 or lp_2183 or lp_2762. MetaNetX (MNX) Equation: MNXR81566
- ATP + H2O + H+ → Ammonium + ITP in the cytosol. ATP amine hydrolysis (spontaneous) (EC 3.5.4.18), spontaneous (no gene). MetaNetX (MNX) Equation: MNXR81781
- H2O + ITP → Phosphate + H+ + IDP in the cytosol. Nucleoside-triphosphatase (ITP) (EC 3.6.1.5), encoded by lp_1620 or lp_1687. RHEA: 28330;28331;28332;28333
BioCyc: META:RXN0-5073
MetaNetX (MNX) Equation: MNXR69556
KEGG Reaction: R00719
- H2O + ITP → H+ + Diphosphate + IMP in the cytosol. Nucleoside triphosphate pyrophosphorylase (itp) (EC 3.6.1.8), encoded by lp_3295. BioCyc: META:RXN0-6382
MetaNetX (MNX) Equation: MNXR3904
RHEA: 29399;29400;29401;29402
KEGG Reaction: R00720
- H2O + H+ + Cytosine → Ammonium + Uracil in the cytosol. Cytosine deaminase (EC 3.5.4.1), encoded by lp_0696. MetaNetX (MNX) Equation: MNXR82063
- Phosphate + Deoxyuridine ⇌ 2-Deoxy-D-ribose 1-phosphate + Uracil in the cytosol. Deoxyuridine phosphorylase (EC 2.4.2.4), encoded by lp_0125. RHEA: 22824;22825;22826;22827
BioCyc: META:URA-PHOSPH-RXN
MetaNetX (MNX) Equation: MNXR1813
KEGG Reaction: R02484
- Phosphate + Deoxyadenosine ⇌ 2-Deoxy-D-ribose 1-phosphate + Adenine in the cytosol. Purine-nucleoside phosphorylase (Deoxyadenosine) (EC 2.4.2.1), encoded by lp_0125. RHEA: 27742;27743;27744;27745
BioCyc: META:DEOXYADENPHOSPHOR-RXN
MetaNetX (MNX) Equation: MNXR4523
KEGG Reaction: R02557
- Phosphate + Deoxyguanosine ⇌ 2-Deoxy-D-ribose 1-phosphate + Guanine in the cytosol. Purine-nucleoside phosphorylase (Deoxyguanosine) (EC 2.4.2.4), encoded by lp_0125. RHEA: 27738;27739;27740;27741
BioCyc: META:DEOXYGUANPHOSPHOR-RXN
MetaNetX (MNX) Equation: MNXR4525
KEGG Reaction: R01969
- Phosphate + Deoxyinosine ⇌ 2-Deoxy-D-ribose 1-phosphate + Hypoxanthine in the cytosol. Purine-nucleoside phosphorylase (Deoxyinosine) (EC 2.4.2.4), encoded by lp_0125. RHEA: 27750;27751;27752;27753
BioCyc: META:DEOXYINOPHOSPHOR-RXN
MetaNetX (MNX) Equation: MNXR4527
KEGG Reaction: R02748
- 5-Phospho-alpha-D-ribose 1-diphosphate + Hypoxanthine → Diphosphate + IMP in the cytosol. Hypoxanthine phosphoribosyltransferase (Hypoxanthine) (EC 2.4.2.8), encoded by lp_0546. BioCyc: META:HYPOXANPRIBOSYLTRAN-RXN
BioPath Reaction: RXN01159
MetaNetX (MNX) Equation: MNXR69265
KEGG Reaction: R01132
RHEA: 17973;17974;17975;17976
UniPathway Reaction: UCR01132;UER00648
- Phosphate + Inosine ⇌ Hypoxanthine + Alpha-D-Ribose 1-phosphate in the cytosol. Purine-nucleoside phosphorylase (Inosine) (EC 2.4.2.15), encoded by lp_0125. BioCyc: META:INOPHOSPHOR-RXN
BioPath Reaction: RXN01506
MetaNetX (MNX) Equation: MNXR4526
RHEA: 27646;27647;27648;27649
KEGG Reaction: R01863
- Phosphate + Adenosine ⇌ Adenine + Alpha-D-Ribose 1-phosphate in the cytosol. Purine-nucleoside phosphorylase (Adenosine) (EC 2.4.2.1), encoded by lp_0125. RHEA: 27642;27643;27644;27645
BioCyc: META:ADENPHOSPHOR-RXN
MetaNetX (MNX) Equation: MNXR4522
KEGG Reaction: R01561
- H2O + H+ + Adenine → Ammonium + Hypoxanthine in the cytosol. Adenine deaminase (EC 3.5.4.2), encoded by lp_3334. MetaNetX (MNX) Equation: MNXR81555
- Adenine + 5-Phospho-alpha-D-ribose 1-diphosphate → AMP + Diphosphate in the cytosol. Adenine phosphoribosyltransferase (EC 2.4.2.8), encoded by lp_0466 or lp_1289 or lp_2086. BioCyc: META:ADENPRIBOSYLTRAN-RXN
BioPath Reaction: RXN01461
MetaNetX (MNX) Equation: MNXR68290
KEGG Reaction: R00190
RHEA: 16609;16610;16611;16612
UniPathway Reaction: UCR00190;UER00646
- Phosphate + Guanosine ⇌ Guanine + Alpha-D-Ribose 1-phosphate in the cytosol. Purine-nucleoside phosphorylase (Guanosine) (EC 2.4.2.15), encoded by lp_0125. BioCyc: META:RXN0-5199
BioPath Reaction: RXN00022
MetaNetX (MNX) Equation: MNXR4524
RHEA: 13233;13234;13235;13236
KEGG Reaction: R02147
- 5-Phospho-alpha-D-ribose 1-diphosphate + Guanine → Diphosphate + GMP in the cytosol. Guanine phosphoribosyltransferase (EC 2.4.2.8), encoded by lp_0546 or lp_1289 or lp_2086. BioCyc: META:GUANPRIBOSYLTRAN-RXN
BioPath Reaction: RXN00706
MetaNetX (MNX) Equation: MNXR69194
KEGG Reaction: R01229
RHEA: 25424;25425;25426;25427
UniPathway Reaction: UCR01229;UER00887
- ATP + GMP ⇌ ADP + GDP in the cytosol. Guanylate kinase (GMP:ATP) (EC 2.7.4.8), encoded by lp_0866 or lp_1612. BioCyc: META:GUANYL-KIN-RXN
BioPath Reaction: RXN00728
MetaNetX (MNX) Equation: MNXR69138
RHEA: 20780;20781;20782;20783
KEGG Reaction: R00332
- H2O + GMP → Phosphate + Guanosine in the cytosol. 5'-nucleotidase (GMP) (EC 3.1.3.5), encoded by lp_3400. BioCyc: META:RXN-7609
BioPath Reaction: RXN01476
MetaNetX (MNX) Equation: MNXR3882
RHEA: 27714;27715;27716;27717
KEGG Reaction: R01227
- Phosphate + Xanthosine ⇌ Xanthine + Alpha-D-Ribose 1-phosphate in the cytosol. Purine-nucleoside phosphorylase (Xanthosine) (EC 2.4.2.1), encoded by lp_0125. BioCyc: META:XANTHOSINEPHOSPHORY-RXN
BioPath Reaction: RXN00951
MetaNetX (MNX) Equation: MNXR4528
RHEA: 27638;27639;27640;27641
KEGG Reaction: R02297
- H2O + NAD+ + Xanthine → H+ + NADH + Urate in the cytosol. Xanthine dehydrogenase (EC 1.17.1.4), no gene assigned. BioCyc: META:RXN0-901
MetaNetX (MNX) Equation: MNXR5348
KEGG Reaction: R02103
RHEA: 16669;16670;16671;16672
UniPathway Reaction: UCR02103;UER00662
- 5-Phospho-alpha-D-ribose 1-diphosphate + Xanthine → Diphosphate + Xanthosine 5'-phosphate in the cytosol. Xanthine phosphoribosyltransferase (EC 2.4.2.8), encoded by lp_1139. BioCyc: META:XANPRIBOSYLTRAN-RXN
BioPath Reaction: RXN01523
MetaNetX (MNX) Equation: MNXR70076
KEGG Reaction: R02142
RHEA: 10800;10801;10802;10803
UniPathway Reaction: UCR02142;UER00658
- H2O + Xanthosine 5'-phosphate → Phosphate + Xanthosine in the cytosol. 5'-nucleotidase (XMP) (EC 3.1.3.5), encoded by lp_3400. BioCyc: META:XMPXAN-RXN
BioPath Reaction: RXN01499
MetaNetX (MNX) Equation: MNXR3872
RHEA: 28530;28531;28532;28533
KEGG Reaction: R02719
- H2O + Xanthosine → D-Ribose + Xanthine in the cytosol. Xanthosine hydrolase (EC 3.2.2.1), encoded by lp_0363. RHEA: 27994;27995;27996;27997
BioCyc: META:RXN0-363
MetaNetX (MNX) Equation: MNXR70077
KEGG Reaction: R02143
- 5-Phospho-alpha-D-ribose 1-diphosphate + Uracil → Diphosphate + UMP in the cytosol. Uracil phosphoribosyltransferase (EC 2.4.2.9), encoded by lp_2374 or lp_2704. BioCyc: META:URACIL-PRIBOSYLTRANS-RXN
BioPath Reaction: RXN00460
MetaNetX (MNX) Equation: MNXR70061
KEGG Reaction: R00966
RHEA: 13017;13018;13019;13020
UniPathway Reaction: UCR00966;UER00636
- H2O + UMP → Phosphate + Uridine in the cytosol. 5'-nucleotidase (UMP) (EC 3.1.3.5), encoded by lp_2056 or lp_2879 or lp_3400. BioCyc: META:RXN-14025
BioPath Reaction: RXN01318
MetaNetX (MNX) Equation: MNXR3875
RHEA: 29359;29360;29361;29362
KEGG Reaction: R00963
- ATP + Uridine → ADP + H+ + UMP in the cytosol. Uridine kinase  ATPUridine (EC 2.7.1.48), encoded by lp_1562. BioCyc: META:URIDINEKIN-RXN
BioPath Reaction: RXN00986
MetaNetX (MNX) Equation: MNXR5306
KEGG Reaction: R00964
RHEA: 16825;16826;16827;16828
UniPathway Reaction: UCR00964;UER00637
- ATP + UMP ⇌ ADP + UDP in the cytosol. UMP kinase (EC 2.7.4.4), encoded by lp_1883 or lp_2053. BioCyc: META:RXN-12002
BioPath Reaction: RXN01502
MetaNetX (MNX) Equation: MNXR70052
KEGG Reaction: R00158
RHEA: 24400;24401;24402;24403
UniPathway Reaction: UCR00158;UER00274;UER00275
- GTP + Uridine → H+ + GDP + UMP in the cytosol. Uridine kinase (GTP:Uridine) (EC 2.7.1.48), encoded by lp_1562. RHEA: 27650;27651;27652;27653
BioCyc: META:URKI-RXN
MetaNetX (MNX) Equation: MNXR70067
KEGG Reaction: R00968
- ATP + CMP ⇌ ADP + CDP in the cytosol. Cytidylate kinase (CMP) (EC 2.7.4.25), encoded by lp_1883. BioCyc: META:RXN-11832
BioPath Reaction: RXN00034
MetaNetX (MNX) Equation: MNXR68619
KEGG Reaction: R00512
RHEA: 11600;11601;11602;11603
UniPathway Reaction: UCR00512;UER00641
- ATP + CDP ⇌ ADP + CTP in the cytosol. Nucleoside-diphosphate kinase (ATP:CDP) (EC 2.7.4.6), encoded by lp_0242. BioCyc: META:CDPKIN-RXN
BioPath Reaction: RXN01332
MetaNetX (MNX) Equation: MNXR69531
KEGG Reaction: R00570
RHEA: 25237;25238;25239;25240
UniPathway Reaction: UCR00570;UER00642
- H2O + CTP → Phosphate + H+ + CDP in the cytosol. Nucleoside-triphosphatase (CTP) (EC 3.6.1.5), encoded by lp_1620 or lp_1687. RHEA: 29387;29388;29389;29390
BioCyc: META:RXN-12195
MetaNetX (MNX) Equation: MNXR55788
KEGG Reaction: R00569
- Reduced thioredoxin + CDP → H2O + Oxidized thioredoxin + DCDP in the cytosol. Ribonucleoside-diphosphate reductase (CDP) (EC 1.17.4.1), encoded by lp_2270 or lp_2633 or (lp_0692 and lp_0693). BioCyc: META:CDPREDUCT-RXN
MetaNetX (MNX) Equation: MNXR84122
KEGG Reaction: R02024
- ATP + DCMP ⇌ ADP + DCDP in the cytosol. Cytidylate kinase (dCMP) (EC 2.7.4.25), encoded by lp_1883. BioCyc: META:RXN-7913
BioPath Reaction: RXN00572
MetaNetX (MNX) Equation: MNXR68625
RHEA: 25094;25095;25096;25097
KEGG Reaction: R01665
- ATP + DCDP ⇌ ADP + DCTP in the cytosol. Nucleoside-diphosphate kinase (ATP:dCDP) (EC 2.7.4.6), encoded by lp_0242. BioCyc: META:DCDPKIN-RXN
BioPath Reaction: RXN00944
MetaNetX (MNX) Equation: MNXR69535
RHEA: 27678;27679;27680;27681
KEGG Reaction: R02326
- CDP + Glutaredoxin (reduced) → H2O + DCDP + Glutaredoxin (oxidized) in the cytosol. Ribonucleoside-diphosphate reductase (CDP) (glutaredoxin), encoded by lp_0692 or (lp_0692 and lp_0693). MetaNetX (MNX) Equation: MNXR84123
- CTP + Reduced thioredoxin → H2O + Oxidized thioredoxin + DCTP in the cytosol. Ribonucleoside triphosphate reductase  CTP (EC 1.17.4.2), encoded by lp_2633 or lp_2932. MetaNetX (MNX) Equation: MNXR84131
KEGG Reaction: R02022
- CTP + Flavodoxin (reduced) - obsolete → H2O + DCTP + Flavodoxin (oxidized) - obsolete in the cytosol. Ribonucleoside-triphosphate reductase (CTP) (flavodoxin), encoded by lp_1477 or lp_2794 or lp_2931 or lp_2932 or (lp_1477 and lp_2931) or (lp_1477 and lp_2932) or (lp_2794 and lp_2931) or (lp_2931 and lp_2932) or (lp_1477 and lp_2931 and lp_2932). MetaNetX (MNX) Equation: MNXR32351
- 2 H+ + CTP + 2 Flavodoxin reduced → H2O + 2 Flavodoxin semi oxidized + DCTP in the cytosol. Ribonucleoside-triphosphate reductase (CTP) (flavodoxin), encoded by lp_1477 or lp_2931 or lp_2932 or (lp_1477 and lp_2931) or (lp_1477 and lp_2932) or (lp_2931 and lp_2932) or (lp_1477 and lp_2931 and lp_2932). MetaNetX (MNX) Equation: MNXR84132
- ATP + DAMP ⇌ ADP + DADP in the cytosol. Deoxyadenylate kinase (EC 2.7.4.3), encoded by lp_1058 or lp_1873. BioCyc: META:DEOXYADENYLATE-KINASE-RXN
BioPath Reaction: RXN01182
MetaNetX (MNX) Equation: MNXR68634
RHEA: 23100;23101;23102;23103
KEGG Reaction: R01547
- ATP + DADP ⇌ ADP + DATP in the cytosol. Nucleoside-diphosphate kinase (ATP:dADP) (EC 2.7.4.6), encoded by lp_0242. BioCyc: META:DADPKIN-RXN
BioPath Reaction: RXN01492
MetaNetX (MNX) Equation: MNXR55765
RHEA: 27674;27675;27676;27677
KEGG Reaction: R01137
- H2O + H+ + DATP → Ammonium + DITP in the cytosol. DATP amine hydrolysis (spontaneous), spontaneous (no gene). MetaNetX (MNX) Equation: MNXR82161
- H2O + DITP → H+ + Diphosphate + DIMP in the cytosol. Nucleoside triphosphate pyrophosphorylase (ditp) (EC 3.6.1.66), encoded by lp_2267 or lp_3295. BioCyc: META:RXN0-1602
MetaNetX (MNX) Equation: MNXR69562
RHEA: 28342;28343;28344;28345
KEGG Reaction: R03531
- H2O + DIMP → Phosphate + Deoxyinosine in the cytosol. 5'-nucleotidase (dIMP), no gene assigned. RHEA: 29383;29384;29385;29386
MetaNetX (MNX) Equation: MNXR3874
- ATP + DGMP ⇌ ADP + DGDP in the cytosol. Deoxyguanylate kinase (dGMP:ATP) (EC 2.7.4.8), encoded by lp_0866 or lp_1612. BioCyc: META:GMKALT-RXN
BioPath Reaction: RXN01294
MetaNetX (MNX) Equation: MNXR68689
RHEA: 12697;12698;12699;12700
KEGG Reaction: R02090
- ATP + DGDP ⇌ ADP + DGTP in the cytosol. Nucleoside-diphosphate kinase (ATP:dGDP) (EC 2.7.4.6), encoded by lp_0242. BioCyc: META:DGDPKIN-RXN
BioPath Reaction: RXN00240
MetaNetX (MNX) Equation: MNXR69533
RHEA: 27690;27691;27692;27693
KEGG Reaction: R01857
- H2O + H+ + GTP → Ammonium + XTP in the cytosol. GTP amine hydrolysis (spontaneous), spontaneous (no gene). MetaNetX (MNX) Equation: MNXR83077
- H2O + XTP → H+ + Diphosphate + Xanthosine 5'-phosphate in the cytosol. Nucleoside triphosphate pyrophosphorylase (xtp) (EC 3.6.1.66), encoded by lp_2267 or lp_3295. BioCyc: META:RXN0-1603
MetaNetX (MNX) Equation: MNXR3896
RHEA: 28610;28611;28612;28613
KEGG Reaction: R02720
- H2O + Inosine → Hypoxanthine + D-Ribose in the cytosol. Inosine hydrolase (EC 3.2.2.8), encoded by lp_0363. RHEA: 16657;16658;16659;16660
BioCyc: META:INOSINE-NUCLEOSIDASE-RXN
MetaNetX (MNX) Equation: MNXR69281
KEGG Reaction: R01770
- ATP + GDP ⇌ ADP + GTP in the cytosol. Nucleoside-diphosphate kinase (ATP:GDP) (EC 2.7.4.6), encoded by lp_0242. BioCyc: META:GDPKIN-RXN
BioPath Reaction: RXN00134
MetaNetX (MNX) Equation: MNXR69528
RHEA: 27686;27687;27688;27689
KEGG Reaction: R00330
- ATP + UDP ⇌ ADP + UTP in the cytosol. Nucleoside-diphosphate kinase (ATP:UDP) (EC 2.7.4.6), encoded by lp_0242. BioCyc: META:UDPKIN-RXN
BioPath Reaction: RXN00251
MetaNetX (MNX) Equation: MNXR69530
KEGG Reaction: R00156
RHEA: 25098;25099;25100;25101
UniPathway Reaction: UCR00156;UER00276
- Reduced thioredoxin + UTP → H2O + Oxidized thioredoxin + DUTP in the cytosol. Ribonucleoside triphosphate reductase  UTP (EC 1.17.4.2), encoded by lp_2633 or lp_2932. MetaNetX (MNX) Equation: MNXR84133
KEGG Reaction: R02023
- H2O + DUTP → H+ + Diphosphate + DUMP in the cytosol. DUTP diphosphatase (EC 3.6.1.23), encoded by lp_0604. BioCyc: META:DUTP-PYROP-RXN
BioPath Reaction: RXN00353
MetaNetX (MNX) Equation: MNXR1816
KEGG Reaction: R02100
RHEA: 10248;10249;10250;10251
UniPathway Reaction: UCR02100;UER00666
- H2O + DUMP → Phosphate + Deoxyuridine in the cytosol. 5'-nucleotidase (dUMP) (EC 3.1.3.89), encoded by lp_2056 or lp_2879 or lp_3400. RHEA: 29355;29356;29357;29358
BioCyc: META:RXN-14143
MetaNetX (MNX) Equation: MNXR3871
KEGG Reaction: R02102
- ATP + Deoxyuridine → ADP + H+ + DUMP in the cytosol. Deoxyuridine kinase (ATP:Deoxyuridine) (EC 2.7.1.21), encoded by lp_2379. BioCyc: META:DURIDKI-RXN
BioPath Reaction: RXN00622
MetaNetX (MNX) Equation: MNXR1812
RHEA: 28206;28207;28208;28209
KEGG Reaction: R02099
- DUMP + 5,10-Methylenetetrahydrofolate → 7,8-Dihydrofolate + DTMP in the cytosol. Thymidylate synthase (EC 2.1.1.45), encoded by lp_1870. RHEA: 12104;12105;12106;12107
BioPath Reaction: RXN00645
MetaNetX (MNX) Equation: MNXR5095
KEGG Reaction: R02101
- ATP + DTMP ⇌ ADP + DTDP in the cytosol. DTMP kinase (EC 2.7.4.9), encoded by lp_0703. BioCyc: META:DTMPKI-RXN
BioPath Reaction: RXN00496
MetaNetX (MNX) Equation: MNXR68764
RHEA: 13517;13518;13519;13520
KEGG Reaction: R02094
- ATP + DTDP ⇌ ADP + DTTP in the cytosol. Nucleoside-diphosphate kinase (ATP:dTDP) (EC 2.7.4.6), encoded by lp_0242. BioCyc: META:DTDPKIN-RXN
BioPath Reaction: RXN00420
MetaNetX (MNX) Equation: MNXR69532
RHEA: 27682;27683;27684;27685
KEGG Reaction: R02093
- H2O + DTMP → Phosphate + Thymidine in the cytosol. 5'-nucleotidase (dTMP) (EC 3.1.3.89), encoded by lp_2056 or lp_2879 or lp_3400. BioCyc: META:THYMIDYLATE-5-PHOSPHATASE-RXN
BioPath Reaction: RXN00100
MetaNetX (MNX) Equation: MNXR3878
RHEA: 11080;11081;11082;11083
KEGG Reaction: R01569
- ATP + Thymidine → ADP + H+ + DTMP in the cytosol. Thymidine kinase (ATP:thymidine) (EC 2.7.1.21), encoded by lp_2379. BioCyc: META:THYKI-RXN
BioPath Reaction: RXN01466
MetaNetX (MNX) Equation: MNXR5091
KEGG Reaction: R01567
RHEA: 19129;19130;19131;19132
UniPathway Reaction: UCR01567;UER00639
- ATP + DUMP ⇌ ADP + DUDP in the cytosol. Uridylate kinase (dUMP) (EC 2.7.4.9), encoded by lp_0703 or lp_1883 or lp_2053. BioCyc: META:RXN-14122
BioPath Reaction: RXN00793
MetaNetX (MNX) Equation: MNXR70065
RHEA: 30655;30656;30657;30658
KEGG Reaction: R02098
- ATP + DUDP ⇌ ADP + DUTP in the cytosol. Nucleoside-diphosphate kinase (ATP:dUDP) (EC 2.7.4.6), encoded by lp_0242. BioCyc: META:DUDPKIN-RXN
BioPath Reaction: RXN00303
MetaNetX (MNX) Equation: MNXR69534
RHEA: 28582;28583;28584;28585
KEGG Reaction: R02331
- UTP + Flavodoxin (reduced) - obsolete → H2O + DUTP + Flavodoxin (oxidized) - obsolete in the cytosol. Ribonucleoside-triphosphate reductase (UTP) (flavodoxin), encoded by lp_1477 or lp_2794 or lp_2931 or lp_2932 or (lp_1477 and lp_2931) or (lp_1477 and lp_2932) or (lp_2794 and lp_2931) or (lp_2931 and lp_2932) or (lp_1477 and lp_2931 and lp_2932). MetaNetX (MNX) Equation: MNXR32353
- 2 H+ + 2 Flavodoxin reduced + UTP → H2O + 2 Flavodoxin semi oxidized + DUTP in the cytosol. Ribonucleoside-triphosphate reductase (UTP) (flavodoxin), encoded by lp_1477 or lp_2931 or lp_2932 or (lp_1477 and lp_2931) or (lp_1477 and lp_2932) or (lp_2931 and lp_2932) or (lp_1477 and lp_2931 and lp_2932). MetaNetX (MNX) Equation: MNXR84134
- ATP + H+ + Nicotinate D-ribonucleotide ⇌ Diphosphate + Deamino-NAD+ in the cytosol. Nicotinate-nucleotide adenylyltransferase (EC 2.7.7.18), encoded by lp_1530. BioCyc: META:NICONUCADENYLYLTRAN-RXN
BioPath Reaction: RXN00839
MetaNetX (MNX) Equation: MNXR3836
KEGG Reaction: R03005
RHEA: 22860;22861;22862;22863
UniPathway Reaction: UCR03005;UER00332
- H2O + DCMP → Phosphate + Deoxycytidine in the cytosol. 5'-nucleotidase (dCMP) (EC 3.1.3.89), encoded by lp_3400. BioCyc: META:RXN0-5292
BioPath Reaction: RXN00066
MetaNetX (MNX) Equation: MNXR3876
RHEA: 29363;29364;29365;29366
KEGG Reaction: R01664
- H2O + CMP → Phosphate + Cytidine in the cytosol. 5'-nucleotidase (CMP) (EC 3.1.3.91), encoded by lp_3400. BioCyc: META:RXN-14026
BioPath Reaction: RXN00103
MetaNetX (MNX) Equation: MNXR3877
RHEA: 29367;29368;29369;29370
KEGG Reaction: R00511
- ATP + Cytidine → ADP + H+ + CMP in the cytosol. ATP:cytidine 5'-phosphotransferase (EC 2.7.1.48), encoded by lp_1562. BioCyc: META:CYTIKIN-RXN
BioPath Reaction: RXN01333
MetaNetX (MNX) Equation: MNXR1376
KEGG Reaction: R00513
RHEA: 24674;24675;24676;24677
UniPathway Reaction: UCR00513;UER00640
- GTP + Cytidine → H+ + GDP + CMP in the cytosol. Cytidine kinase (GTP) (EC 2.7.1.48), encoded by lp_1562. RHEA: 28162;28163;28164;28165
BioCyc: META:CYTIDINEKIN-RXN
MetaNetX (MNX) Equation: MNXR68618
KEGG Reaction: R00517
- H2O + DAMP → Phosphate + Deoxyadenosine in the cytosol. 5'-nucleotidase (dAMP) (EC 3.1.3.89), encoded by lp_3400. BioCyc: META:RXN-14161
BioPath Reaction: RXN00095
MetaNetX (MNX) Equation: MNXR3879
RHEA: 29371;29372;29373;29374
KEGG Reaction: R02088
- H2O + AMP → Phosphate + Adenosine in the cytosol. 5'-nucleotidase (AMP) (EC 3.1.3.5), encoded by lp_3400. BioCyc: META:AMP-DEPHOSPHORYLATION-RXN
BioPath Reaction: RXN01372
MetaNetX (MNX) Equation: MNXR3880
RHEA: 29375;29376;29377;29378
KEGG Reaction: R00183
- ATP + Adenosine → ADP + H+ + AMP in the cytosol. Adenosine kinase (EC 2.7.1.74), encoded by lp_1329. BioCyc: META:ADENOSINE-KINASE-RXN
BioPath Reaction: RXN01069
MetaNetX (MNX) Equation: MNXR486
KEGG Reaction: R00185
RHEA: 20824;20825;20826;20827
UniPathway Reaction: UCR00185;UER00659
- H2O + DGMP → Phosphate + Deoxyguanosine in the cytosol. 5'-nucleotidase (dGMP) (EC 3.1.3.89), encoded by lp_3400. BioCyc: META:RXN-14142
BioPath Reaction: RXN01381
MetaNetX (MNX) Equation: MNXR3881
RHEA: 29379;29380;29381;29382
KEGG Reaction: R01968
- H2O + GTP → Phosphate + H+ + GDP in the cytosol. Nucleoside-triphosphatase (GTP) (EC 3.6.5.6), encoded by lp_1620 or lp_1687. BioCyc: META:RXN0-5462
BioPath Reaction: RXN00950
MetaNetX (MNX) Equation: MNXR69558
RHEA: 19669;19670;19671;19672
KEGG Reaction: R00335
- ADP + Reduced thioredoxin → H2O + DADP + Oxidized thioredoxin in the cytosol. Ribonucleoside-diphosphate reductase (ADP) (EC 1.17.4.1), encoded by lp_0692 or lp_2270 or lp_2633. BioCyc: META:ADPREDUCT-RXN
MetaNetX (MNX) Equation: MNXR84118
KEGG Reaction: R02017
- ADP + Glutaredoxin (reduced) → H2O + DADP + Glutaredoxin (oxidized) in the cytosol. Ribonucleoside-diphosphate reductase (ADP) (glutaredoxin), encoded by lp_0692 or (lp_0692 and lp_0693). MetaNetX (MNX) Equation: MNXR84119
- GDP + Reduced thioredoxin → H2O + DGDP + Oxidized thioredoxin in the cytosol. Ribonucleoside-diphosphate reductase (GDP) (EC 1.17.4.1), encoded by lp_2270 or lp_2633 or (lp_0692 and lp_0693). BioCyc: META:GDPREDUCT-RXN
MetaNetX (MNX) Equation: MNXR84120
KEGG Reaction: R02019
- GDP + Glutaredoxin (reduced) → H2O + DGDP + Glutaredoxin (oxidized) in the cytosol. Ribonucleoside-diphosphate reductase (GDP) (glutaredoxin), encoded by lp_0692 or (lp_0692 and lp_0693). MetaNetX (MNX) Equation: MNXR84121
- UDP + Reduced thioredoxin → H2O + Oxidized thioredoxin + DUDP in the cytosol. Ribonucleoside-diphosphate reductase (UDP) (EC 1.17.4.1), encoded by lp_0692 or lp_2270 or lp_2633. BioCyc: META:UDPREDUCT-RXN
MetaNetX (MNX) Equation: MNXR84124
KEGG Reaction: R02018
- UDP + Glutaredoxin (reduced) → H2O + DUDP + Glutaredoxin (oxidized) in the cytosol. Ribonucleoside-diphosphate reductase (UDP) (glutaredoxin), encoded by lp_0692 or (lp_0692 and lp_0693). MetaNetX (MNX) Equation: MNXR84125
- ATP + Reduced thioredoxin → H2O + DATP + Oxidized thioredoxin in the cytosol. Ribonucleoside triphosphate reductase  ATP (EC 1.17.4.2), encoded by lp_2633 or lp_2932. MetaNetX (MNX) Equation: MNXR84127
KEGG Reaction: R02014
- ATP + Flavodoxin (reduced) - obsolete → H2O + DATP + Flavodoxin (oxidized) - obsolete in the cytosol. Ribonucleoside-triphosphate reductase (ATP) (flavodoxin), encoded by lp_1477 or lp_2794 or lp_2931 or lp_2932 or (lp_1477 and lp_2931) or (lp_1477 and lp_2932) or (lp_2794 and lp_2931) or (lp_2931 and lp_2932) or (lp_1477 and lp_2931 and lp_2932). MetaNetX (MNX) Equation: MNXR51051
- ATP + 2 H+ + 2 Flavodoxin reduced → H2O + DATP + 2 Flavodoxin semi oxidized in the cytosol. Ribonucleoside-triphosphate reductase (ATP) (flavodoxin), encoded by lp_1477 or lp_2931 or lp_2932 or (lp_1477 and lp_2931) or (lp_1477 and lp_2932) or (lp_2931 and lp_2932) or (lp_1477 and lp_2931 and lp_2932). MetaNetX (MNX) Equation: MNXR84128
- GTP + Reduced thioredoxin → H2O + DGTP + Oxidized thioredoxin in the cytosol. Ribonucleoside triphosphate reductase  GTP (EC 1.17.4.2), encoded by lp_2633 or lp_2932. MetaNetX (MNX) Equation: MNXR84129
KEGG Reaction: R02020
- GTP + Flavodoxin (reduced) - obsolete → H2O + DGTP + Flavodoxin (oxidized) - obsolete in the cytosol. Ribonucleoside-triphosphate reductase (GTP) (flavodoxin), encoded by lp_1477 or lp_2794 or lp_2931 or lp_2932 or (lp_1477 and lp_2931) or (lp_1477 and lp_2932) or (lp_2794 and lp_2931) or (lp_2931 and lp_2932) or (lp_1477 and lp_2931 and lp_2932). MetaNetX (MNX) Equation: MNXR54059
- 2 H+ + GTP + 2 Flavodoxin reduced → H2O + DGTP + 2 Flavodoxin semi oxidized in the cytosol. Ribonucleoside-triphosphate reductase (GTP) (flavodoxin), encoded by lp_1477 or lp_2931 or lp_2932 or (lp_1477 and lp_2931) or (lp_1477 and lp_2932) or (lp_2931 and lp_2932) or (lp_1477 and lp_2931 and lp_2932). MetaNetX (MNX) Equation: MNXR84130

Genes: lp_3400, lp_3334, lp_1058, lp_1329, lp_0119, lp_0452, lp_2183, lp_2762, lp_0466, lp_1289, lp_2086, lp_0696, lp_1562, lp_1883, lp_1873, lp_0866, lp_1612, lp_0703, lp_2379, lp_0125, lp_0604, lp_0546, lp_0363, lp_0242, lp_1530, lp_2056, lp_2879, lp_1620, lp_1687, lp_2267, lp_3295, lp_3251, lp_0692, lp_2270, lp_2633, lp_0693, lp_2932, lp_1477, lp_2794, lp_2931, lp_1870, lp_2053, lp_2374, lp_2704, lp_1139